Model Exported from COBRA Toolbox (hongzhonglu/yeast_GEM_multi_omics_analysis): Glycolysis / gluconeogenesis
Organism: Saccharomyces cerevisiae S288C
25 reactions and 42 genes.

1. mitochondrial alcohol dehydrogenase (r_0165)
   acetaldehyde + H+ + NADH -> ethanol + NAD  (cytoplasm)
   Genes: ADH4 [YGL256W] or ADH3 [YMR083W]

2. D-fructose 1-phosphate D-glyceraldehyde-3-phosphate-lyase (r_0322)
   D-fructose 1-phosphate <-> D-glyceraldehyde + dihydroxyacetone phosphate  (cytoplasm)
   Genes: FBA1 [YKL060C]

3. fructose-bisphosphate aldolase (r_0450)
   D-fructose 1,6-bisphosphate <-> dihydroxyacetone phosphate + glyceraldehyde 3-phosphate  (cytoplasm)
   Genes: FBA1 [YKL060C]

4. sedoheptulose 1,7-bisphosphate D-glyceraldehyde-3-phosphate-lyase (r_0990)
   sedoheptulose 1,7-bisphosphate <-> D-erythrose 4-phosphate + dihydroxyacetone phosphate  (cytoplasm)
   Genes: FBA1 [YKL060C]

5. triose-phosphate isomerase (r_1054)
   dihydroxyacetone phosphate <-> glyceraldehyde 3-phosphate  (cytoplasm)
   Genes: TPI1 [YDR050C]

6. glyceraldehyde-3-phosphate dehydrogenase (r_0486)
   glyceraldehyde 3-phosphate + NAD + phosphate <-> 1,3-bisphospho-D-glycerate + H+ + NADH  (cytoplasm)
   Genes: TDH3 [YGR192C] or TDH1 [YJL052W] or TDH2 [YJR009C]

7. diphosphoglyceromutase (r_0356)
   1,3-bisphospho-D-glycerate <-> 2,3-bisphospho-D-glyceric acid + H+  (cytoplasm)
   Genes: GPM1 [YKL152C]

8. phosphoglycerate kinase (r_0892)
   1,3-bisphospho-D-glycerate + ADP <-> 3-phosphonato-D-glycerate(3-) + ATP  (cytoplasm)
   Genes: PGK1 [YCR012W]

9. phosphoglycerate mutase (r_0893)
   3-phosphonato-D-glycerate(3-) <-> 2-phospho-D-glyceric acid  (cytoplasm)
   Genes: YOR283W or GPM1 [YKL152C]

10. enolase (r_0366)
   2-phospho-D-glyceric acid <-> H2O + phosphoenolpyruvate  (cytoplasm)
   Genes: ERR2 [YPL281C] or ENO1 [YGR254W] or ENO2 [YHR174W] or ERR3 [YMR323W] or ERR1 [YOR393W]

11. pyruvate kinase (r_0962)
   ADP + H+ + phosphoenolpyruvate -> ATP + pyruvate  (cytoplasm)
   Genes: CDC19 [YAL038W] or PYK2 [YOR347C]

12. pyruvate decarboxylase (r_0959)
   H+ + pyruvate -> acetaldehyde + carbon dioxide  (cytoplasm)
   Genes: PDC6 [YGR087C] or PDC1 [YLR044C] or PDC5 [YLR134W]

13. aldehyde dehydrogenase (acetaldehyde, NADP) (r_0173)
   acetaldehyde + H2O + NADP(+) -> acetate + 2 H+ + NADPH  (cytoplasm)
   Genes: ALD6 [YPL061W]

14. pyruvate decarboxylase (acetoin-forming) (r_0960)
   acetaldehyde + H+ + pyruvate -> (R)-acetoin + carbon dioxide  (cytoplasm)
   Genes: PDC6 [YGR087C] or PDC1 [YLR044C] or PDC5 [YLR134W]

15. alcohol dehydrogenase, (acetaldehyde to ethanol) (r_2115)
   acetaldehyde + H+ + NADH -> ethanol + NAD  (cytoplasm)
   Genes: ADH5 [YBR145W] or ADH1 [YOL086C]

16. acetaldehyde dehydrogenase (r_2116)
   acetaldehyde + H2O + NAD -> acetate + 2 H+ + NADH  (cytoplasm)
   Genes: HFD1 [YMR110C] or ALD2 [YMR170C] or ALD5 [YER073W] or ALD4 [YOR374W]
   Note: MetaNetX ID curated (PR #220) | KEGG ID curated (PR #220) | model.S(601,851) curated (PR #222)

17. hexokinase (D-fructose:ATP) (r_0533)
   ATP + D-fructose -> ADP + D-fructose 6-phosphate + H+  (cytoplasm)
   Genes: NGK1 [YLR446W] or HXK1 [YFR053C] or HXK2 [YGL253W]

18. glucose-6-phosphate isomerase (r_0467)
   D-glucose 6-phosphate <-> D-fructose 6-phosphate  (cytoplasm)
   Genes: PGI1 [YBR196C]
   Note: alternative MetaNetX ID MNXR130328 (PR #220)

19. phosphofructokinase (r_0886)
   ATP + D-fructose 6-phosphate -> ADP + D-fructose 1,6-bisphosphate + H+  (cytoplasm)
   Genes: PFK1 [YGR240C] and PFK2 [YMR205C]

20. hexokinase (D-glucose:ATP) (r_0534)
   ATP + D-glucose -> ADP + D-glucose 6-phosphate + H+  (cytoplasm)
   Genes: NGK1 [YLR446W] or GLK1 [YCL040W] or HXK1 [YFR053C] or HXK2 [YGL253W] or EMI2 [YDR516C]

21. hexokinase (D-mannose:ATP) (r_0535)
   ATP + D-mannose -> ADP + D-mannose 6-phosphate + H+  (cytoplasm)
   Genes: NGK1 [YLR446W] or HXK1 [YFR053C] or HXK2 [YGL253W]

22. pyruvate dehydrogenase (r_0961)
   coenzyme A + NAD + pyruvate -> acetyl-CoA + carbon dioxide + NADH  (cytoplasm)
   Genes: PDB1 [YBR221C] and PDA1 [YER178W] and LPD1 [YFL018C] and PDX1 [YGR193C] and LAT1 [YNL071W]

23. alpha-D-Glucose 6-phosphate ketol-isomerase (r_4288)
   alpha-D-Glucose 6-phosphate <-> beta-D-Glucose 6-phosphate  (cytoplasm)
   Genes: YMR099C
   Note: added after new annotation (PR #142)

24. phosphofructokinase (s7p) (r_0887)
   ATP + sedoheptulose 7-phosphate -> ADP + H+ + sedoheptulose 1,7-bisphosphate  (cytoplasm)
   Genes: PFK1 [YGR240C] and PFK2 [YMR205C]

25. sedoheptulose bisphosphatase (r_2126)
   H2O + sedoheptulose 1,7-bisphosphate -> phosphate + sedoheptulose 7-phosphate  (cytoplasm)
   Genes: SHB17 [YKR043C]
   Note: model.S(610,855) curated (PR #222)